SRR9222322.asm1 (Gibbons-Lab/2021_microbiome_course_data): Inositol phosphate metabolism
Organism: an organism or community that the file does not name
3 reactions and 1 gene.
The model file names no subsystems; reactions are grouped by the subsystem or pathway that their identifiers have in BiGG, VMH, KEGG or MetaCyc, so a group may be only a fragment of its pathway.

1. Myo Inositol 1 phosphate synthase, EC 5.5.1.4
   D-Glucose 6-phosphate -> 1D-myo-Inositol 1-phosphate  (cytosol)
   MetaNetX MNXR101571

2. 1D-myo-inositol-3-phosphate lyase (isomerizing), EC 5.5.1.4
   D-Glucose 6-phosphate <-> 1D-myo-Inositol 3-phosphate  (cytosol)
   Rhea 10716, 10717; KEGG R07324; MetaNetX MNXR101575

3. 1D-myo-Inositol 3-phosphate phosphohydrolase, EC 3.1.3.25
   H2O + 1D-myo-Inositol 3-phosphate -> Myo-Inositol + Phosphate  (cytosol)
   Genes: k141_6_3
   Rhea 30739, 30740; KEGG R01187; MetaNetX MNXR101574